A KEGG organism pathway
Organism: Cobetia sp. AM6 (Prokaryotes > Bacteria > other Gammaproteobacteria > Cobetia) (part 1 of 2)
Genes are placed on KEGG's reference pathway by orthology. The organism may not use every step.

## Reaction sequence 1
1) beta-D-Glucose 6-phosphate <=> D-Glucono-1,5-lactone 6-phosphate. beta-D-Glucose 6-phosphate + NADP+ <=> D-Glucono-1,5-lactone 6-phosphate + NADPH + H+ (R02736, EC 1.1.1.363, 1.1.1.49). Catalysed by glucose-6-phosphate 1-dehydrogenase: zwf (CLAM6_07540). Alternatively: beta-D-Glucose 6-phosphate + NAD+ <=> D-Glucono-1,5-lactone 6-phosphate + NADH + H+ (R10907, EC 1.1.1.363). Catalysed by glucose-6-phosphate 1-dehydrogenase: zwf.
2) D-Glucono-1,5-lactone 6-phosphate <=> 6-Phospho-D-gluconate. D-Glucono-1,5-lactone 6-phosphate + H2O <=> 6-Phospho-D-gluconate (R02035, EC 3.1.1.31). Catalysed by 6-phosphogluconolactonase: pgl (CLAM6_07550).
3) 6-Phospho-D-gluconate <=> D-Ribulose 5-phosphate. 6-Phospho-D-gluconate + NADP+ <=> D-Ribulose 5-phosphate + CO2 + NADPH + H+ (R01528, EC 1.1.1.44). Catalysed by 6-phosphogluconate dehydrogenase: CLAM6_03610. Alternatively: 6-Phospho-D-gluconate + NAD+ <=> D-Ribulose 5-phosphate + CO2 + NADH + H+ (R10221, EC 1.1.1.343). Catalysed by 6-phosphogluconate dehydrogenase: CLAM6_03610.
4) D-Ribulose 5-phosphate <=> D-Xylulose 5-phosphate (R01529, EC 5.1.3.1). Catalysed by ribulose-phosphate 3-epimerase: CLAM6_06190.
5) From the product of step 3: D-Ribulose 5-phosphate <=> D-Ribose 5-phosphate. D-Ribose 5-phosphate <=> D-Ribulose 5-phosphate (R01056, EC 5.3.1.6). Catalysed by ribose 5-phosphate isomerase A: rpiA (CLAM6_00230).
6) D-Ribose 5-phosphate + D-Xylulose 5-phosphate <=> Sedoheptulose 7-phosphate + D-Glyceraldehyde 3-phosphate. Sedoheptulose 7-phosphate + D-Glyceraldehyde 3-phosphate <=> D-Ribose 5-phosphate + D-Xylulose 5-phosphate (R01641, EC 2.2.1.1). Catalysed by transketolase: tkt (CLAM6_33930).
7) Sedoheptulose 7-phosphate + D-Glyceraldehyde 3-phosphate <=> D-Erythrose 4-phosphate + D-Fructose 6-phosphate (R08575, EC 2.2.1.2). Catalysed by transaldolase: tal (CLAM6_05550).
8) D-Erythrose 4-phosphate + D-Xylulose 5-phosphate <=> D-Fructose 6-phosphate + D-Glyceraldehyde 3-phosphate. D-Fructose 6-phosphate + D-Glyceraldehyde 3-phosphate <=> D-Erythrose 4-phosphate + D-Xylulose 5-phosphate (R01067, EC 2.2.1.1). Catalysed by transketolase: tkt.
9) D-Fructose 6-phosphate <=> alpha-D-Glucose 6-phosphate. alpha-D-Glucose 6-phosphate <=> D-Fructose 6-phosphate (R13199, EC 5.3.1.9). Catalysed by glucose-6-phosphate isomerase: pgi (CLAM6_10480), pgi1 (CLAM6_26970).
10) alpha-D-Glucose 6-phosphate <=> beta-D-Glucose 6-phosphate (R02739, EC 5.1.3.15, 5.3.1.9). Catalysed by glucose-6-phosphate 1-epimerase: CLAM6_26960; glucose-6-phosphate isomerase: pgi, pgi1.

## Reaction sequence 2
1) Oxaloacetate + Propanoyl-CoA <=> 2-Methylcitrate. 2-Methylcitrate + CoA <=> Propanoyl-CoA + Oxaloacetate + H2O (R00931, EC 2.3.3.5). Catalysed by 2-methylcitrate synthase: CLAM6_05760.
2) 2-Methylcitrate <=> 2-Methyl-trans-aconitate. 2-Methylcitrate <=> 2-Methyl-trans-aconitate + H2O (R11263, EC 4.2.1.117). Catalysed by 2-methylcitrate dehydratase (2-methyl-trans-aconitate forming): acnD (CLAM6_05770).
3) 2-Methyl-trans-aconitate <=> (Z)-But-2-ene-1,2,3-tricarboxylate (R11264, EC 5.3.3.-). Catalysed by 2-methylaconitate isomerase: CLAM6_05780.
* Alternative to steps 2-3: 2-Methylcitrate <=> (Z)-But-2-ene-1,2,3-tricarboxylate. 2-Methylcitrate <=> (Z)-But-2-ene-1,2,3-tricarboxylate + H2O (R04424, EC 4.2.1.79). Catalysed by 2-methylcitrate dehydratase: prpD (CLAM6_05790).
4) (Z)-But-2-ene-1,2,3-tricarboxylate <=> (2S,3R)-3-Hydroxybutane-1,2,3-tricarboxylate. (2S,3R)-3-Hydroxybutane-1,2,3-tricarboxylate <=> (Z)-But-2-ene-1,2,3-tricarboxylate + H2O (R04425, EC 4.2.1.99). Catalysed by aconitate hydratase 2 / 2-methylisocitrate dehydratase: acnB (CLAM6_25070); aconitate hydratase A / 2-methylisocitrate dehydratase: acnA (CLAM6_31740).
5) (2S,3R)-3-Hydroxybutane-1,2,3-tricarboxylate <=> Succinate. (2S,3R)-3-Hydroxybutane-1,2,3-tricarboxylate <=> Pyruvate + Succinate (R00409, EC 4.1.3.30). Catalysed by isocitrate/methylisocitrate lyase: CLAM6_27870; methylisocitrate lyase: prpB (CLAM6_05750).
6) Succinate <=> Fumarate. Quinone + Succinate <=> Hydroquinone + Fumarate (R02164, EC 1.3.5.1). Catalysed by succinate dehydrogenase flavoprotein subunit: sdhA (CLAM6_05150); succinate dehydrogenase iron-sulfur subunit: sdhB (CLAM6_05160); succinate dehydrogenase cytochrome b subunit: CLAM6_05130; succinate dehydrogenase membrane anchor subunit: CLAM6_05140.
7) Fumarate <=> (S)-Malate. (S)-Malate <=> Fumarate + H2O (R01082, EC 4.2.1.2). Catalysed by fumarate hydratase, class I: CLAM6_19250; fumarate hydratase, class II: fumC1 (CLAM6_24340).
8) (S)-Malate <=> Oxaloacetate. (S)-Malate + Quinone <=> Oxaloacetate + Hydroquinone (R00361, EC 1.1.5.4). Catalysed by malate dehydrogenase (quinone): mqo (CLAM6_27130).

## Reaction sequence 3
1) L-Aspartate <=> 4-Phospho-L-aspartate. ATP + L-Aspartate <=> ADP + 4-Phospho-L-aspartate (R00480, EC 2.7.2.4). Catalysed by aspartate kinase: CLAM6_30940.
2) 4-Phospho-L-aspartate <=> L-Aspartate 4-semialdehyde. L-Aspartate 4-semialdehyde + Orthophosphate + NADP+ <=> 4-Phospho-L-aspartate + NADPH + H+ (R02291, EC 1.2.1.11). Catalysed by aspartate-semialdehyde dehydrogenase: asd (CLAM6_10140).
3) L-Aspartate 4-semialdehyde <=> L-2,4-Diaminobutanoate. L-Glutamate + L-Aspartate 4-semialdehyde <=> 2-Oxoglutarate + L-2,4-Diaminobutanoate (R06977, EC 2.6.1.76). Catalysed by diaminobutyrate-2-oxoglutarate transaminase: ectB (CLAM6_17480); L-2,4-diaminobutyrate transaminase: CLAM6_27640.
4) L-2,4-Diaminobutanoate <=> N(gamma)-Acetyldiaminobutyrate. L-2,4-Diaminobutanoate + Acetyl-CoA <=> N(gamma)-Acetyldiaminobutyrate + CoA (R06978, EC 2.3.1.178). Catalysed by L-2,4-diaminobutyric acid acetyltransferase: ectA (CLAM6_17490).
5) N(gamma)-Acetyldiaminobutyrate <=> Ectoine. N(gamma)-Acetyldiaminobutyrate <=> H2O + Ectoine (R06979, EC 4.2.1.108). Catalysed by L-ectoine synthase: ectC (CLAM6_17470).

## Reaction sequence 4
1) beta-D-Glucose 6-phosphate <=> D-Glucono-1,5-lactone 6-phosphate. Reaction R02736 (zwf), as in step 1 of reaction sequence 1.
2) D-Glucono-1,5-lactone 6-phosphate <=> 6-Phospho-D-gluconate. Reaction R02035 (pgl), as in step 2 of reaction sequence 1.
3) 6-Phospho-D-gluconate <=> 2-Dehydro-3-deoxy-6-phospho-D-gluconate. 6-Phospho-D-gluconate <=> 2-Dehydro-3-deoxy-6-phospho-D-gluconate + H2O (R02036, EC 4.2.1.12). Catalysed by phosphogluconate dehydratase: edd (CLAM6_26940).
4) 2-Dehydro-3-deoxy-6-phospho-D-gluconate <=> D-Glyceraldehyde 3-phosphate + Pyruvate (R05605, EC 4.1.2.14). Catalysed by 2-dehydro-3-deoxyphosphogluconate aldolase / (4S)-4-hydroxy-2-oxoglutarate aldolase: eda_1 (CLAM6_07560).

## Reaction sequence 5
1) Ectoine <=> N(alpha)-Acetyl-L-2,4-diaminobutyrate. Ectoine + H2O <=> N(alpha)-Acetyl-L-2,4-diaminobutyrate (R09800, EC 3.5.4.44). Catalysed by ectoine hydrolase: CLAM6_28560.
2) N(alpha)-Acetyl-L-2,4-diaminobutyrate <=> L-2,4-Diaminobutanoate. N(alpha)-Acetyl-L-2,4-diaminobutyrate + H2O <=> L-2,4-Diaminobutanoate + Acetate (R09801, EC 3.5.1.125). Catalysed by N2-acetyl-L-2,4-diaminobutanoate deacetylase: CLAM6_28550.
3) L-2,4-Diaminobutanoate <=> L-Aspartate 4-semialdehyde. Reaction R06977 (ectB, CLAM6_27640), as in step 3 of reaction sequence 3.
4) L-Aspartate 4-semialdehyde <=> L-Aspartate. L-Aspartate 4-semialdehyde + NAD+ + H2O <=> L-Aspartate + NADH + H+ (R09805, EC 1.2.1.-). Catalysed by aspartate-semialdehyde dehydrogenase: CLAM6_27650.

## Reaction sequence 6
1) S,S-Dimethyl-beta-propiothetin <=> Dimethyl sulfide + 3-Hydroxypropanoate. S,S-Dimethyl-beta-propiothetin + H2O <=> Dimethyl sulfide + 3-Hydroxypropanoate (R13452). Catalysed by DMSP lyase: CLAM6_20980.
2) 3-Hydroxypropanoate <=> 3-Oxopropanoate (R13457). Catalysed by 3-hydroxypropionate dehydrogenase: CLAM6_21030.
3) 3-Oxopropanoate <=> Acetyl-CoA. 3-Oxopropanoate + CoA + NAD+ <=> Acetyl-CoA + CO2 + NADH + H+ (R00705, EC 1.2.1.18, 1.2.1.27). Catalysed by malonate-semialdehyde dehydrogenase (acetylating) / methylmalonate-semialdehyde dehydrogenase: mmsA1 (CLAM6_14280), mmsA_1 (CLAM6_21040), mmsA_2 (CLAM6_25200). Alternatively: 3-Oxopropanoate + CoA + NADP+ <=> Acetyl-CoA + CO2 + NADPH + H+ (R00706, EC 1.2.1.18). Catalysed by malonate-semialdehyde dehydrogenase (acetylating) / methylmalonate-semialdehyde dehydrogenase: mmsA1, mmsA_1, mmsA_2.

## Reaction sequence 7 (genes listed for only part of it)
1) CO2 + D-Ribulose 1,5-bisphosphate <=> 3-Phospho-D-glycerate. Reaction R00024. No gene is listed for this step.
2) 3-Phospho-D-glycerate <=> 3-Phospho-D-glyceroyl phosphate. ATP + 3-Phospho-D-glycerate <=> ADP + 3-Phospho-D-glyceroyl phosphate (R01512, EC 2.7.2.3). Catalysed by phosphoglycerate kinase: pgk (CLAM6_33950).
3) 3-Phospho-D-glyceroyl phosphate <=> D-Glyceraldehyde 3-phosphate. D-Glyceraldehyde 3-phosphate + Orthophosphate + NAD+ <=> 3-Phospho-D-glyceroyl phosphate + NADH + H+ (R01061, EC 1.2.1.12). Catalysed by glyceraldehyde 3-phosphate dehydrogenase (phosphorylating): CLAM6_08570, gap (CLAM6_26930).
4) D-Glyceraldehyde 3-phosphate <=> Glycerone phosphate (R01015, EC 5.3.1.1). Catalysed by triosephosphate isomerase (TIM): tpiA (CLAM6_01700).
5) D-Glyceraldehyde 3-phosphate + Glycerone phosphate <=> D-Fructose 1,6-bisphosphate. D-Fructose 1,6-bisphosphate <=> Glycerone phosphate + D-Glyceraldehyde 3-phosphate (R01068, EC 4.1.2.13). Catalysed by fructose-bisphosphate aldolase, class II: fba (CLAM6_33960).
6) D-Fructose 1,6-bisphosphate <=> D-Fructose 6-phosphate. Reaction R00762. No gene is listed for this step.
7) D-Fructose 6-phosphate + D-Glyceraldehyde 3-phosphate <=> D-Erythrose 4-phosphate + D-Xylulose 5-phosphate. Reaction R01067 (tkt), as in step 8 of reaction sequence 1.
8) D-Erythrose 4-phosphate + Glycerone phosphate <=> Sedoheptulose 1,7-bisphosphate. Sedoheptulose 1,7-bisphosphate <=> Glycerone phosphate + D-Erythrose 4-phosphate (R01829, EC 4.1.2.13). Catalysed by fructose-bisphosphate aldolase, class II: fba.
9) From the product of step 7: D-Erythrose 4-phosphate + D-Fructose 6-phosphate <=> Sedoheptulose 7-phosphate + D-Glyceraldehyde 3-phosphate. Reaction R08575 (tal), as in step 7 of reaction sequence 1.
10) From the product of step 8: Sedoheptulose 1,7-bisphosphate <=> Sedoheptulose 7-phosphate. Reaction R01845. No gene is listed for this step.
11) Sedoheptulose 7-phosphate + D-Glyceraldehyde 3-phosphate <=> D-Ribose 5-phosphate + D-Xylulose 5-phosphate. Reaction R01641 (tkt), as in step 6 of reaction sequence 1.
12) D-Ribose 5-phosphate <=> D-Ribulose 5-phosphate. Reaction R01056 (rpiA), as in step 5 of reaction sequence 1.
13) From the product of step 11: D-Xylulose 5-phosphate <=> D-Ribulose 5-phosphate. Reaction R01529 (CLAM6_06190), as in step 4 of reaction sequence 1.
14) D-Ribulose 5-phosphate <=> D-Ribulose 1,5-bisphosphate. ATP + D-Ribulose 5-phosphate <=> ADP + D-Ribulose 1,5-bisphosphate (R01523, EC 2.7.1.19). Catalysed by phosphoribulokinase: prkB (CLAM6_03490).

## Reaction sequence 8 (genes listed for only part of it)
1) Acetyl-CoA <=> Pyruvate. Reaction R01196 or R10866. No gene is listed for this step.
2) Pyruvate <=> Phosphoenolpyruvate. ATP + Pyruvate + H2O <=> AMP + Phosphoenolpyruvate + Orthophosphate (R00199, EC 2.7.9.2). Catalysed by pyruvate, water dikinase: CLAM6_25110.
3) Phosphoenolpyruvate <=> Oxaloacetate. Orthophosphate + Oxaloacetate <=> H2O + Phosphoenolpyruvate + CO2 (R00345, EC 4.1.1.31). Catalysed by phosphoenolpyruvate carboxylase: ppc (CLAM6_09370).
* Alternative to steps 2-3: Pyruvate <=> Oxaloacetate. ATP + Pyruvate + HCO3- <=> ADP + Orthophosphate + Oxaloacetate (R00344, EC 6.4.1.1). Catalysed by pyruvate carboxylase subunit A: CLAM6_08380; pyruvate carboxylase subunit B: CLAM6_08390.
4) Oxaloacetate <=> (S)-Malate. Reaction R00342. No gene is listed for this step.
5) (S)-Malate <=> Fumarate. Reaction R01082 (CLAM6_19250, fumC1), as in step 7 of reaction sequence 2.
6) Fumarate <=> Succinate. Reaction R02164 (sdhA, sdhB, CLAM6_05130, CLAM6_05140), as in step 6 of reaction sequence 2.
7) Succinate <=> Succinyl-CoA. ATP + Succinate + CoA <=> ADP + Orthophosphate + Succinyl-CoA (R00405, EC 6.2.1.5). Catalysed by succinyl-CoA synthetase alpha subunit: sucD (CLAM6_05210); succinyl-CoA synthetase beta subunit: sucC (CLAM6_05200).
8) Succinyl-CoA <=> 2-Oxoglutarate. Reaction R01197. No gene is listed for this step.
9) 2-Oxoglutarate <=> Isocitrate. Isocitrate + NADP+ <=> 2-Oxoglutarate + CO2 + NADPH + H+ (R00267, EC 1.1.1.42). Catalysed by isocitrate dehydrogenase: icd (CLAM6_27770).
10) Isocitrate <=> cis-Aconitate. Isocitrate <=> cis-Aconitate + H2O (R01900, EC 4.2.1.3). Catalysed by aconitate hydratase 2 / 2-methylisocitrate dehydratase: acnB; aconitate hydratase A / 2-methylisocitrate dehydratase: acnA.
11) cis-Aconitate <=> Citrate. Citrate <=> cis-Aconitate + H2O (R01325, EC 4.2.1.3). Catalysed by aconitate hydratase 2 / 2-methylisocitrate dehydratase: acnB; aconitate hydratase A / 2-methylisocitrate dehydratase: acnA.
12) Citrate <=> (3S)-Citryl-CoA. Reaction R01322. No gene is listed for this step.
13) (3S)-Citryl-CoA <=> Oxaloacetate + Acetyl-CoA. Reaction R00354. No gene is listed for this step.

## Reaction sequence 9 (genes listed for only part of it)
1) S,S-Dimethyl-beta-propiothetin <=> Dimethyl sulfide + Acrylic acid. Reaction R02574. No gene is listed for this step.
2) Acrylic acid <=> Propenoyl-CoA (R13454). Catalysed by CoA transferase: CLAM6_21020.
3) Propenoyl-CoA <=> 3-Hydroxypropanoate (R13455). Catalysed by CoA hydratase: CLAM6_21010.
4) 3-Hydroxypropanoate <=> 3-Oxopropanoate. Reaction R13457 (CLAM6_21030), as in step 2 of reaction sequence 6.
5) 3-Oxopropanoate <=> Acetyl-CoA. Reaction R00705 (mmsA1, mmsA_1, mmsA_2), as in step 3 of reaction sequence 6. Alternatively: Reaction R00706 (mmsA1, mmsA_1, mmsA_2), as in step 3 of reaction sequence 6.

## Reaction sequence 10
1) Sulfate <=> Adenylyl sulfate. ATP + Sulfate <=> Diphosphate + Adenylyl sulfate (R00529, EC 2.7.7.4). Catalysed by bifunctional enzyme CysN/CysC: CLAM6_21490; sulfate adenylyltransferase subunit 1: cysN (CLAM6_10430); sulfate adenylyltransferase subunit 2: cysD_1 (CLAM6_10420), cysD_2 (CLAM6_21500).
2) Adenylyl sulfate <=> 3'-Phosphoadenylyl sulfate. ATP + Adenylyl sulfate <=> ADP + 3'-Phosphoadenylyl sulfate (R00509, EC 2.7.1.25). Catalysed by bifunctional enzyme CysN/CysC: CLAM6_21490.
3) 3'-Phosphoadenylyl sulfate <=> Sulfite. Thioredoxin + 3'-Phosphoadenylyl sulfate <=> Thioredoxin disulfide + Sulfite + Adenosine 3',5'-bisphosphate (R02021, EC 1.8.4.8). Catalysed by phosphoadenosine phosphosulfate reductase: cysH (CLAM6_05700).
4) Sulfite <=> Hydrogen sulfide. Hydrogen sulfide + 3 NADP+ + 3 H2O <=> Sulfite + 3 NADPH + 3 H+ (R00858, EC 1.8.1.2). Catalysed by sulfite reductase (NADPH) hemoprotein beta-component: cysI (CLAM6_17570).

## Reaction sequence 11
1) Nitrate <=> Nitrite. Nitrite + Acceptor + H2O <=> Nitrate + Reduced acceptor (R00798, EC 1.7.99.-). Catalysed by assimilatory nitrate reductase catalytic subunit: narB (CLAM6_30290).
2) Nitrite <=> Ammonia. Ammonia + 3 NAD+ + 2 H2O <=> Nitrite + 3 NADH + 3 H+ (R00787, EC 1.7.1.15, 1.7.1.4). Catalysed by nitrite reductase (NADH) large subunit: nirB (CLAM6_30310); nitrite reductase (NADH) small subunit: nirD (CLAM6_30320); nitrite reductase [NAD(P)H] large subunit: CLAM6_30300. Alternatively: Ammonia + 3 NADP+ + 2 H2O <=> Nitrite + 3 NADPH + 3 H+ (R00789, EC 1.7.1.4). Catalysed by nitrite reductase [NAD(P)H] large subunit: CLAM6_30300.

## Further reactions
* Acetyl-CoA <=> Malonyl-CoA. ATP + Acetyl-CoA + HCO3- <=> ADP + Orthophosphate + Malonyl-CoA (R00742, EC 6.4.1.2). Catalysed by acetyl-CoA carboxylase, biotin carboxylase subunit: accC (CLAM6_08090); acetyl-CoA carboxylase carboxyl transferase subunit alpha: accA (CLAM6_31440); acetyl-CoA carboxylase carboxyl transferase subunit beta: accD (CLAM6_10180); acetyl-CoA carboxylase biotin carboxyl carrier protein: CLAM6_08100.
* 3-Hydroxypropionyl-CoA <=> Propenoyl-CoA. 3-Hydroxypropionyl-CoA <=> Propenoyl-CoA + H2O (R03045, EC 4.2.1.17). Catalysed by 3-hydroxyacyl-CoA dehydrogenase / enoyl-CoA hydratase / 3-hydroxybutyryl-CoA epimerase / enoyl-CoA isomerase: fadB (CLAM6_06000).
* Propenoyl-CoA <=> Propanoyl-CoA. Propanoyl-CoA + NADP+ <=> Propenoyl-CoA + NADPH + H+ (R00919, EC 1.3.1.-). Catalysed by acrylyl-CoA reductase (NADPH): CLAM6_30670.
* Crotonoyl-CoA <=> (S)-3-Hydroxybutanoyl-CoA. (S)-3-Hydroxybutanoyl-CoA <=> Crotonoyl-CoA + H2O (R03026, EC 4.2.1.17). Catalysed by 3-hydroxyacyl-CoA dehydrogenase / enoyl-CoA hydratase / 3-hydroxybutyryl-CoA epimerase / enoyl-CoA isomerase: fadB.
* (S)-3-Hydroxybutanoyl-CoA <=> Acetoacetyl-CoA. (S)-3-Hydroxybutanoyl-CoA + NAD+ <=> Acetoacetyl-CoA + NADH + H+ (R01975, EC 1.1.1.35). Catalysed by 3-hydroxyacyl-CoA dehydrogenase / enoyl-CoA hydratase / 3-hydroxybutyryl-CoA epimerase / enoyl-CoA isomerase: fadB.
* Acetoacetyl-CoA <=> Acetyl-CoA. 2 Acetyl-CoA <=> CoA + Acetoacetyl-CoA (R00238, EC 2.3.1.16, 2.3.1.9). Catalysed by acetyl-CoA C-acetyltransferase: phbA-1 (CLAM6_01790), CLAM6_05610; acetyl-CoA acyltransferase: fadA (CLAM6_06010).
* 2-Hydroxymuconate <=> gamma-Oxalocrotonate (R03966, EC 5.3.2.6). Catalysed by 4-oxalocrotonate tautomerase: CLAM6_00440.
* 2-Hydroxy-5-methyl-cis,cis-muconate <=> 2-Oxo-5-methyl-cis-muconate (R05389, EC 5.3.2.6). Catalysed by 4-oxalocrotonate tautomerase: CLAM6_00440.
* Acetoacetyl-CoA <=> (R)-3-Hydroxybutanoyl-CoA. (R)-3-Hydroxybutanoyl-CoA + NADP+ <=> Acetoacetyl-CoA + NADPH + H+ (R01977, EC 1.1.1.36). Catalysed by acetoacetyl-CoA reductase: phbB (CLAM6_32370).
* Oxaloacetate + Acetyl-CoA <=> Citrate. Citrate + CoA <=> Acetyl-CoA + H2O + Oxaloacetate (R00351, EC 2.3.3.1, 2.3.3.5). Catalysed by citrate synthase: gltA (CLAM6_05120); 2-methylcitrate synthase: CLAM6_05760.
* Isocitrate <=> Oxalosuccinate. Isocitrate + NADP+ <=> Oxalosuccinate + NADPH + H+ (R01899, EC 1.1.1.42). Catalysed by isocitrate dehydrogenase: icd.
* Oxalosuccinate <=> 2-Oxoglutarate. Oxalosuccinate <=> 2-Oxoglutarate + CO2 (R00268, EC 1.1.1.42). Catalysed by isocitrate dehydrogenase: icd.
* 2-Oxoglutarate <=> L-Glutamate. L-Glutamate + NADP+ + H2O <=> 2-Oxoglutarate + Ammonia + NADPH + H+ (R00248, EC 1.4.1.13). Catalysed by glutamate synthase (NADPH) large chain: gltB (CLAM6_31050); glutamate synthase (NADPH) small chain: gltD (CLAM6_31040).
* 5-Aminopentanoate <=> 5-Oxopentanoate. 5-Aminopentanoate + 2-Oxoglutarate <=> 5-Oxopentanoate + L-Glutamate (R02274, EC 2.6.1.48). Catalysed by 4-aminobutyrate aminotransferase / (S)-3-amino-2-methylpropionate transaminase / 5-aminovalerate transaminase: gabT (CLAM6_18640).
* 5-Oxopentanoate <=> Glutarate. 5-Oxopentanoate + NAD+ + H2O <=> Glutarate + NADH + H+ (R02401, EC 1.2.1.20). Catalysed by succinate-semialdehyde dehydrogenase / glutarate-semialdehyde dehydrogenase: davD (CLAM6_08010), gabD_1 (CLAM6_18630), gabD_2 (CLAM6_19600).
* Delta1-Piperideine-2-carboxylate <=> L-Pipecolate. L-Pipecolate + NADP+ <=> Delta1-Piperideine-2-carboxylate + NADPH + H+ (R02203, EC 1.5.1.21). Catalysed by delta1-piperideine-2-carboxylate reductase: lhpD_1 (CLAM6_13330), lhpD_2 (CLAM6_21120).
* (R)-2-Hydroxyglutarate <=> 2-Oxoglutarate (R13036, EC 1.1.-.-). Catalysed by (R)-2-hydroxyglutarate dehydrogenase: CLAM6_07810.
* Glycine <=> L-Serine. 5,10-Methylenetetrahydrofolate + Glycine + H2O <=> Tetrahydrofolate + L-Serine (R00945, EC 2.1.2.1). Catalysed by glycine hydroxymethyltransferase: glyA (CLAM6_04570), glyA2 (CLAM6_26440).
* Hydroxypyruvate <=> D-Glycerate. D-Glycerate + NAD+ <=> Hydroxypyruvate + NADH + H+ (R01388, EC 1.1.1.29, 1.1.1.81). Catalysed by glycerate dehydrogenase: hprA (CLAM6_16810); glyoxylate/hydroxypyruvate reductase: ghrA (CLAM6_14950), CLAM6_28570.
* D-Glycerate <=> 2-Phospho-D-glycerate. D-Glycerate + ATP <=> 2-Phospho-D-glycerate + ADP (R08572, EC 2.7.1.165). Catalysed by glycerate 2-kinase: CLAM6_23770.
* 2-Phospho-D-glycerate <=> Phosphoenolpyruvate. 2-Phospho-D-glycerate <=> Phosphoenolpyruvate + H2O (R00658, EC 4.2.1.11). Catalysed by enolase 1/2/3: eno (CLAM6_31010).
* 4-Methylbenzyl alcohol <=> p-Tolualdehyde. 4-Methylbenzyl alcohol + NAD+ <=> p-Tolualdehyde + NADH + H+ (R05282, EC 1.1.1.90). Catalysed by aryl-alcohol dehydrogenase: CLAM6_22870.
* 2-Methylbenzyl alcohol <=> 2-Methylbenzaldehyde. 2-Methylbenzyl alcohol + NAD+ <=> 2-Methylbenzaldehyde + NADH + H+ (R05348, EC 1.1.1.90). Catalysed by aryl-alcohol dehydrogenase: CLAM6_22870.
* 3-Methylbenzyl alcohol <=> 3-Methylbenzaldehyde. 3-Methylbenzyl alcohol + NAD+ <=> 3-Methylbenzaldehyde + NADH + H+ (R05347, EC 1.1.1.90). Catalysed by aryl-alcohol dehydrogenase: CLAM6_22870.
* 5-Carboxy-2-pentenoyl-CoA <=> (3S)-3-Hydroxyadipyl-CoA. 5-Carboxy-2-pentenoyl-CoA + H2O <=> (3S)-3-Hydroxyadipyl-CoA (R06942, EC 4.2.1.17). Catalysed by 3-hydroxyacyl-CoA dehydrogenase / enoyl-CoA hydratase / 3-hydroxybutyryl-CoA epimerase / enoyl-CoA isomerase: fadB.
* (3S)-3-Hydroxyadipyl-CoA <=> 3-Oxoadipyl-CoA. (3S)-3-Hydroxyadipyl-CoA + NAD+ <=> 3-Oxoadipyl-CoA + NADH + H+ (R06941, EC 1.1.1.35). Catalysed by 3-hydroxyacyl-CoA dehydrogenase / enoyl-CoA hydratase / 3-hydroxybutyryl-CoA epimerase / enoyl-CoA isomerase: fadB.
* 3-Oxoadipyl-CoA <=> Succinyl-CoA. Succinyl-CoA + Acetyl-CoA <=> CoA + 3-Oxoadipyl-CoA (R00829, EC 2.3.1.16). Catalysed by acetyl-CoA acyltransferase: fadA.
* Acetyl phosphate <=> Acetyl-CoA. Acetyl-CoA + Orthophosphate <=> CoA + Acetyl phosphate (R00230, EC 2.3.1.8). Catalysed by phosphate acetyltransferase: CLAM6_20130, pta (CLAM6_25650).
* Acetate <=> Acetyl-CoA. ATP + Acetate + CoA <=> AMP + Diphosphate + Acetyl-CoA (R00235, EC 6.2.1.1). Catalysed by acetyl-CoA synthetase: CLAM6_05630, acsA (CLAM6_29820).
* 10-Formyltetrahydrofolate <=> 5,10-Methenyltetrahydrofolate. 5,10-Methenyltetrahydrofolate + H2O <=> 10-Formyltetrahydrofolate + H+ (R01655, EC 3.5.4.9). Catalysed by methylenetetrahydrofolate dehydrogenase (NADP+) / methenyltetrahydrofolate cyclohydrolase: folD2 (CLAM6_14500), folD (CLAM6_24980).
* 5,10-Methenyltetrahydrofolate <=> 5,10-Methylenetetrahydrofolate. 5,10-Methylenetetrahydrofolate + NADP+ <=> 5,10-Methenyltetrahydrofolate + NADPH (R01220, EC 1.5.1.5). Catalysed by methylenetetrahydrofolate dehydrogenase (NADP+) / methenyltetrahydrofolate cyclohydrolase: folD2, folD.
* 5,10-Methylenetetrahydrofolate <=> 5-Methyltetrahydrofolate. 5-Methyltetrahydrofolate + NAD+ <=> 5,10-Methylenetetrahydrofolate + NADH + H+ (R07168, EC 1.5.1.54). Catalysed by methylenetetrahydrofolate reductase (NADH): CLAM6_22630, metF (CLAM6_33830).
* D-Galactonate <=> 2-Dehydro-3-deoxy-D-galactonate. D-Galactonate <=> 2-Dehydro-3-deoxy-D-galactonate + H2O (R03033, EC 4.2.1.6). Catalysed by galactonate dehydratase: CLAM6_17680.
* 5-Carboxymethyl-2-hydroxymuconate <=> 5-Carboxy-2-oxohept-3-enedioate (R04379, EC 5.3.3.10). Catalysed by 5-carboxymethyl-2-hydroxymuconate isomerase: CLAM6_10540.
* D-Fructose 6-phosphate <=> D-Fructose 1,6-bisphosphate. ATP + D-Fructose 6-phosphate <=> ADP + D-Fructose 1,6-bisphosphate (R00756, EC 2.7.1.11). Catalysed by ATP-dependent phosphofructokinase / diphosphate-dependent phosphofructokinase: pfp (CLAM6_08170).
* Oxaloacetate <=> Phosphoenolpyruvate. ATP + Oxaloacetate <=> ADP + Phosphoenolpyruvate + CO2 (R00341, EC 4.1.1.49). Catalysed by phosphoenolpyruvate carboxykinase (ATP): pckA (CLAM6_26140).
* (S)-Malate <=> Pyruvate + CO2. (S)-Malate + NADP+ <=> Pyruvate + CO2 + NADPH + H+ (R00216, EC 1.1.1.40). Catalysed by malate dehydrogenase (oxaloacetate-decarboxylating)(NADP+): CLAM6_31150.
* 3-(Methylthio)propanoyl-CoA <=> 3-(Methylthio)acryloyl-CoA. 3-(Methylthio)propanoyl-CoA + Acceptor <=> 3-(Methylthio)acryloyl-CoA + Reduced acceptor (R11130, EC 1.3.99.41). Catalysed by 3-(methylsulfanyl)propanoyl-CoA dehydrogenase: CLAM6_05650, CLAM6_07860.
* Benzyl alcohol <=> Benzaldehyde. Benzyl alcohol + NAD+ <=> Benzaldehyde + NADH + H+ (R01763, EC 1.1.1.90). Catalysed by aryl-alcohol dehydrogenase: CLAM6_22870.
* Acetaldehyde <=> Acetate. Acetaldehyde + NAD+ + H2O <=> Acetate + NADH + H+ (R00710, EC 1.2.1.3). Catalysed by aldehyde dehydrogenase (NAD+): CLAM6_20610.
* Acetaldehyde <=> Acetate. Acetaldehyde + NADP+ + H2O <=> Acetate + NADPH + H+ (R00711, EC 1.2.1.-). Catalysed by aldehyde dehydrogenase: exaC (CLAM6_04940).
* Glycolate <=> Glyoxylate. Glycolate + NADP+ <=> Glyoxylate + NADPH + H+ (R00465, EC 1.1.1.79). Catalysed by glyoxylate/hydroxypyruvate reductase: ghrA, CLAM6_28570.
* Glycolate <=> Glyoxylate. Glycolate + Oxygen <=> Glyoxylate + Hydrogen peroxide (R00475, EC 1.1.3.15). Catalysed by glycolate dehydrogenase FAD-linked subunit: CLAM6_11580; glycolate dehydrogenase FAD-binding subunit: glcE (CLAM6_11570); glycolate dehydrogenase iron-sulfur subunit: CLAM6_11560.
* Glycolate <=> Glyoxylate. Glycolate + Acceptor <=> Glyoxylate + Reduced acceptor (R00476, EC 1.1.99.14). Catalysed by glycolate dehydrogenase FAD-linked subunit: CLAM6_11580; glycolate dehydrogenase FAD-binding subunit: glcE; glycolate dehydrogenase iron-sulfur subunit: CLAM6_11560.
* Glycolate <=> Glyoxylate. Glycolate + NAD+ <=> Glyoxylate + NADH + H+ (R00717, EC 1.1.1.29). Catalysed by glycerate dehydrogenase: hprA.
* Succinate <=> Succinyl-CoA. Succinyl-CoA + Acetate <=> Acetyl-CoA + Succinate (R10343, EC 2.8.3.18). Catalysed by succinyl-CoA:acetate CoA-transferase: CLAM6_23380.
* Fumarate + Acetoacetate <=> 4-Fumarylacetoacetate. Acetoacetate + Fumarate <=> 4-Fumarylacetoacetate + H2O (R01364, EC 3.7.1.2). Catalysed by fumarylacetoacetate (FAA) hydrolase: CLAM6_19440.
* (S)-Malate <=> Glyoxylate. (S)-Malate + CoA <=> Acetyl-CoA + H2O + Glyoxylate (R00472, EC 2.3.3.9). Catalysed by malate synthase: glcB (CLAM6_01020).
* Pyruvate <=> Phosphoenolpyruvate. ATP + Pyruvate <=> ADP + Phosphoenolpyruvate (R00200, EC 2.7.1.40). Catalysed by pyruvate kinase: pykA (CLAM6_08450).
* Phosphonoacetaldehyde <=> Acetaldehyde. Phosphonoacetaldehyde + H2O <=> Acetaldehyde + Orthophosphate (R00747, EC 3.11.1.1). Catalysed by phosphonoacetaldehyde hydrolase: phnX (CLAM6_13240).
* Pyruvate <=> Acetyl-CoA. Pyruvate + CoA + NAD+ <=> Acetyl-CoA + CO2 + NADH + H+ (R00209, EC 1.2.1.104). Catalysed by pyruvate dehydrogenase E1 component: aceE (CLAM6_29940); dihydrolipoyl dehydrogenase: lpdG (CLAM6_05190), CLAM6_11630; pyruvate dehydrogenase E2 component (dihydrolipoyllysine-residue acetyltransferase): aceF (CLAM6_29930).

The pathway described above: Microbial metabolism in diverse environments - Cobetia sp. AM6
KEGG pathway cobe01120
Class: Pathway map
